tarmodel_candida (hongzhonglu/AlphaGEM): ROS Detoxification
Organism: an organism or community that the file does not name
3 reactions and 4 genes.
The model file names no subsystems; reactions are grouped by the subsystem or pathway that their identifiers have in BiGG, VMH, KEGG or MetaCyc, so a group may be only a fragment of its pathway.

reaction | equation | compartment | EC | gene rule | PMID
catalase | 2 hydrogen peroxide => 2 H2O + oxygen | cytosol | 1.11.1.6 | O13289 | 3536508
superoxide:superoxide oxidoreductase | 2 superoxide + 2 H+ => oxygen + hydrogen peroxide | mitochondrion | 1.15.1.1 | A0A1D8PQH5 or Q5A8Z4 | -
superoxide:superoxide oxidoreductase | 2 superoxide + 2 H+ => oxygen + hydrogen peroxide | cytosol | 1.15.1.1 | A0A1D8PLJ3 | -

Genes: O13289, A0A1D8PQH5, Q5A8Z4, A0A1D8PLJ3